AGORA2 Staphylococcus aureus M1462: Squalene and cholesterol synthesis
Organism: Staphylococcus aureus M1462
5 reactions and 5 genes.

1. Hydroxymethylglutaryl CoA synthase, EC 2.3.3.10
   CoA + H+ + Hydroxymethylglutaryl-CoA ⇌ Acetoacetyl-CoA + Acetyl-CoA + H2O  (cytosol)
   Genes: U99_RS16725
   MetaNetX MNXR100660

2. Mevalonate Kinase (ATP) Cytosol
   ATP + (R)-mevalonate → (R)-5-phosphonatomevalonate(3-) + ADP + H+  (cytosol)
   Genes: U99_RS06915
   MetaNetX MNXR3507

3. Phosphomevalonate Kinase, Cytosol
   (R)-5-phosphonatomevalonate(3-) + ATP → (R)-5-Diphosphomevalonate + ADP  (cytosol)
   Genes: U99_RS06925
   MetaNetX MNXR69766

4. Diphosphomevalonate Decarboxylase, Cytosol
   (R)-5-Diphosphomevalonate + ATP → ADP + CO2 + Isopentenyl diphosphate + phosphate  (cytosol)
   Genes: U99_RS06920
   MetaNetX MNXR68753

5. Isopentenyl-Diphosphate D-Isomerase, EC 5.3.3.2
   Isopentenyl diphosphate ⇌ Dimethylallyl diphosphate  (cytosol)
   Genes: U99_RS15725
   Rhea 23287; KEGG R01123; MetaNetX MNXR100796

Genes: U99_RS06920, U99_RS16725, U99_RS15725, U99_RS06915, U99_RS06925